Amino sugar and nucleotide sugar metabolism - Streptococcus thermophilus LMG 18311
KEGG pathway stl00520
Organism: Streptococcus thermophilus LMG 18311 (Prokaryotes > Bacteria > Bacilli > Streptococcus)
Genes are placed on KEGG's reference pathway by orthology. The organism may not use every step.
Class: Metabolism > Glycan biosynthesis and metabolism

UDP-MurNAc biosynthesis, Fru-6P => UDP-MurNAc (module M00995, complete in this genome)
1. D-Fructose 6-phosphate => D-Glucosamine 6-phosphate. L-Glutamine + D-Fructose 6-phosphate <=> L-Glutamate + D-Glucosamine 6-phosphate (R00768, EC 2.6.1.16). Catalysed by glutamine---fructose-6-phosphate transaminase (isomerizing): glmS (stu0873).
2. D-Glucosamine 6-phosphate <=> alpha-D-Glucosamine 1-phosphate. alpha-D-Glucosamine 1-phosphate <=> D-Glucosamine 6-phosphate (R02060, EC 5.4.2.10). Catalysed by phosphoglucosamine mutase: stu1251.
3. alpha-D-Glucosamine 1-phosphate => N-Acetyl-alpha-D-glucosamine 1-phosphate. Acetyl-CoA + alpha-D-Glucosamine 1-phosphate <=> CoA + N-Acetyl-alpha-D-glucosamine 1-phosphate (R05332, EC 2.3.1.157). Catalysed by bifunctional UDP-N-acetylglucosamine pyrophosphorylase / glucosamine-1-phosphate N-acetyltransferase: gcaD (stu0563).
4. N-Acetyl-alpha-D-glucosamine 1-phosphate => UDP-N-acetyl-alpha-D-glucosamine. UTP + N-Acetyl-alpha-D-glucosamine 1-phosphate <=> Diphosphate + UDP-N-acetyl-alpha-D-glucosamine (R00416, EC 2.7.7.23). Catalysed by bifunctional UDP-N-acetylglucosamine pyrophosphorylase / glucosamine-1-phosphate N-acetyltransferase: gcaD.
5. UDP-N-acetyl-alpha-D-glucosamine => UDP-N-acetyl-3-(1-carboxyvinyl)-D-glucosamine. Phosphoenolpyruvate + UDP-N-acetyl-alpha-D-glucosamine <=> UDP-N-acetyl-3-(1-carboxyvinyl)-D-glucosamine + Orthophosphate (R00660, EC 2.5.1.7). Catalysed by UDP-N-acetylglucosamine 1-carboxyvinyltransferase: murA (stu1167), murZ (stu1560).
6. UDP-N-acetyl-3-(1-carboxyvinyl)-D-glucosamine => UDP-N-acetylmuramate. UDP-N-acetylmuramate + NAD+ <=> UDP-N-acetyl-3-(1-carboxyvinyl)-D-glucosamine + NADH + H+ (R03191, EC 1.3.1.98). Catalysed by UDP-N-acetylmuramate dehydrogenase: murB (stu1539). Alternatively: UDP-N-acetylmuramate + NADP+ <=> UDP-N-acetyl-3-(1-carboxyvinyl)-D-glucosamine + NADPH + H+ (R03192, EC 1.3.1.98). Catalysed by UDP-N-acetylmuramate dehydrogenase: murB.

UDP-Glc biosynthesis, Glc => UDP-Glc (module M00549, complete in this genome)
1. alpha-D-Glucose => alpha-D-Glucose 6-phosphate. ATP + alpha-D-Glucose <=> ADP + alpha-D-Glucose 6-phosphate (R01786, EC 2.7.1.2). Catalysed by glucokinase: glcK (stu0728).
2. alpha-D-Glucose 6-phosphate <=> D-Glucose 1-phosphate. D-Glucose 1-phosphate <=> alpha-D-Glucose 6-phosphate (R00959, EC 5.4.2.2). Catalysed by phosphoglucomutase: pgmA (stu0787).
3. D-Glucose 1-phosphate <=> UDP-glucose. UTP + D-Glucose 1-phosphate <=> Diphosphate + UDP-glucose (R00289, EC 2.7.7.9). Catalysed by UTP--glucose-1-phosphate uridylyltransferase: galU (stu1833).

UDP-Gal biosynthesis, Gal => UDP-Gal (module M00554, complete in this genome)
1. alpha-D-Galactose => alpha-D-Galactose 1-phosphate. ATP + alpha-D-Galactose <=> ADP + alpha-D-Galactose 1-phosphate (R01092, EC 2.7.1.6). Catalysed by galactokinase: galK (stu1402).
2. alpha-D-Galactose 1-phosphate <=> UDP-alpha-D-galactose. UDP-glucose + alpha-D-Galactose 1-phosphate <=> D-Glucose 1-phosphate + UDP-alpha-D-galactose (R00955, EC 2.7.7.12). Catalysed by UDPglucose--hexose-1-phosphate uridylyltransferase: galT (stu1401).

Further reactions
* D-Fructose 6-phosphate <=> D-Mannose 6-phosphate. D-Mannose 6-phosphate <=> D-Fructose 6-phosphate (R00772, EC 5.3.1.8). Catalysed by mannose-6-phosphate isomerase: stu1358, stu1359, pmi1 (stu1732).
* UDP-glucose <=> UDP-alpha-D-galactose (R00291, EC 5.1.3.2). Catalysed by UDP-glucose 4-epimerase: galE2 (stu1169), stu1373, galE1 (stu1400).
* D-Glucosamine 6-phosphate => D-Fructose 6-phosphate. D-Glucosamine 6-phosphate + H2O <=> D-Fructose 6-phosphate + Ammonia (R00765, EC 3.5.99.6). Catalysed by glucosamine-6-phosphate deaminase: nagB (stu0541).
* N-Acetyl-D-glucosamine 6-phosphate => D-Glucosamine 6-phosphate. N-Acetyl-D-glucosamine 6-phosphate + H2O <=> D-Glucosamine 6-phosphate + Acetate (R02059, EC 3.5.1.25). Catalysed by N-acetylglucosamine-6-phosphate deacetylase: nagA (stu0501).
* N-Acetyl-D-glucosamine => N-Acetyl-D-glucosamine 6-phosphate. Protein N(pi)-phospho-L-histidine + N-Acetyl-D-glucosamine <=> Protein histidine + N-Acetyl-D-glucosamine 6-phosphate (R05199, EC 2.7.1.193). Catalysed by sugar PTS system EIIA component: stu0192.
* N-Acetylmuramate => N-Acetylmuramic acid 6-phosphate. N-Acetylmuramate + Protein N(pi)-phospho-L-histidine <=> N-Acetylmuramic acid 6-phosphate + Protein histidine (R08559, EC 2.7.1.192). Catalysed by sugar PTS system EIIA component: stu0192.
* alpha-D-Glucose 6-phosphate <=> beta-D-Fructose 6-phosphate (R02740, EC 5.3.1.9). Catalysed by glucose-6-phosphate isomerase: pgi (stu0194).
* alpha-D-Glucose 6-phosphate <=> D-Fructose 6-phosphate (R13199, EC 5.3.1.9). Catalysed by glucose-6-phosphate isomerase: pgi.
* D-Glucose 1-phosphate => dTDP-glucose. dTTP + D-Glucose 1-phosphate <=> Diphosphate + dTDP-glucose (R02328, EC 2.7.7.24). Catalysed by glucose-1-phosphate thymidylyltransferase: rmlA (stu1244).
* D-Mannose => D-Mannose 6-phosphate. Protein N(pi)-phospho-L-histidine + D-Mannose <=> Protein histidine + D-Mannose 6-phosphate (R02630, EC 2.7.1.191). Catalysed by mannose PTS system EIIAB component: manL (stu0333); mannose PTS system EIIC component: manM (stu0332); mannose PTS system EIID component: manN (stu0331).
* D-Fructose => D-Fructose 6-phosphate. ATP + D-Fructose <=> ADP + D-Fructose 6-phosphate (R00760, EC 2.7.1.4). Catalysed by fructokinase: scrK (stu1733).
* D-Glucose => alpha-D-Glucose 6-phosphate. Protein N(pi)-phospho-L-histidine + D-Glucose <=> Protein histidine + alpha-D-Glucose 6-phosphate (R02738, EC 2.7.1.199). Catalysed by sugar PTS system EIIA component: stu0192.

Compounds on the reference map, across all species
UDP-glucose; D-Glucose; UDP-N-acetyl-alpha-D-glucosamine; UDP-alpha-D-galactose; D-Fructose 6-phosphate; D-Fructose; GDP-mannose; D-Glucose 1-phosphate; N-Acetyl-D-glucosamine; D-Mannose; UDP-glucuronate; D-Xylose; UDP-D-xylose; D-Glucuronate; UDP-N-acetyl-D-galactosamine; D-Arabinose; L-Arabinose; alpha-D-Glucose; D-Mannose 6-phosphate; GDP-L-fucose; D-Glucosamine; D-Galacturonate; D-Glucosamine 6-phosphate; N-Acetyl-D-glucosamine 6-phosphate; GDP-glucose; alpha-D-Galactose 1-phosphate; Chitin; ADP-glucose; CDP-glucose; UDP-D-galacturonate; D-Mannose 1-phosphate; N-Acetyl-D-mannosamine; alpha-D-Glucose 6-phosphate; Pectin; Chitosan; dTDP-glucose; UDP-L-arabinose; GDP-D-mannuronate; alpha-D-Galactose; L-Fucose; UDP-N-acetylmuramate; N-Acetyl-D-galactosamine; UDP-N-acetyl-D-mannosamine; UDP-apiose; Chitobiose; D-Galactosamine; GDP-L-galactose; 1,4-beta-D-Xylan; Arabinan; N-Acetylmuramate; L-Fucose 1-phosphate; UDP-alpha-D-galactofuranose; alpha-D-Xylose 1-phosphate; beta-L-Arabinose 1-phosphate; 1-Phospho-alpha-D-galacturonate; N-Acetyl-D-mannosamine 6-phosphate; N-Acetyl-alpha-D-glucosamine 1-phosphate; UDP-N-acetyl-3-(1-carboxyvinyl)-D-glucosamine; D-Glucuronate 1-phosphate; D-Glucosaminide; alpha-D-Glucosamine 1-phosphate; N-Acetyl-D-galactosamine 6-phosphate; D-Galactosamine 6-phosphate; UDP-6-sulfoquinovose; GDP-L-gulose; alpha-D-Arabinopyranose 1-phosphate; N-Acetylmuramic acid 6-phosphate; GDP-D-arabinopyranose; N-Acetyl-alpha-D-galactosamine 1-phosphate; UDP-L-arabinofuranose; 1,6-Anhydro-N-acetyl-beta-muramate; N-Acetylmuramic acid alpha-1-phosphate; alpha-D-Galactosamine 1-phosphate

Modules complete in this genome
* UDP-Glc biosynthesis, Glc => UDP-Glc (M00549)
* UDP-Gal biosynthesis, Gal => UDP-Gal (M00554)
* UDP-GlcNAc biosynthesis, prokaryotes, Fru-6P => UDP-GlcNAc (M00909)
* UDP-MurNAc biosynthesis, Fru-6P => UDP-MurNAc (M00995)

Related pathways
* Glycolysis / Gluconeogenesis; Pentose and glucuronate interconversions; Fructose and mannose metabolism; Galactose metabolism; Starch and sucrose metabolism; Streptomycin biosynthesis; Polyketide sugar unit biosynthesis; Acarbose and validamycin biosynthesis; Biosynthesis of various nucleotide sugars; Peptidoglycan biosynthesis
